Mycolic acid biosynthesis - Bacillus thuringiensis Al Hakam
KEGG pathway btl00074
Organism: Bacillus thuringiensis Al Hakam (Prokaryotes > Bacteria > Bacilli > Bacillus)
The steps and any description are KEGG's general ones. This genome's genes are matched to them by orthology.
Class: Metabolism > Lipid metabolism

Mycolic acids are alpha-alkyl, beta-hydroxy long-chain fatty acids, which are essential components of the cell walls of mycobacteria and related bacteria such as Nocardia and Rhodococcus. The structures of mycolic acids are composed of a meromycolic chain and an alpha-branch. Functional groups and carbon chain lengths vary depending on the genus, species and strain levels of bacteria. Corynebacteria also synthesize mycolic acids, called corynomycolic acids, which are shorter and less modified than mycobacterial mycolic acids. In mycobacteria, the biosynthetic pathway starts with de novo synthesis and elongation of fatty acids by FAS I and FAS II, respectively. FAS II products undergo further elongation, desaturation and modification to produce meromycolic acids, while carboxylation of very-long-chain acyl-CoA further elongated by FAS I yields carboxyacyl-CoA (alpha-branch). Mycolic beta-ketoester formed by condensation of the activated meromycolic chain and the carboxylated acyl chain, upon reduction, leads to the mature mycolate, TMM (trehalose monomycolate). Mycolyltransferase (Ag85) then catalyzes the transfer of a mycolate from TMM to the cell wall arabinogalactan and to other TMMs to form mAGP and TDM (trehalose dimycolate), respectively.

Reactions:
- Malonyl-CoA + Acyl-carrier protein => Malonyl-[acyl-carrier protein]. Malonyl-CoA + Acyl-carrier protein <=> CoA + Malonyl-[acyl-carrier protein] (R01626, EC 2.3.1.39). Catalysed by [acyl-carrier-protein] S-malonyltransferase: BALH_3483.
- Apo-[acyl-carrier protein] => Acyl-carrier protein. CoA + Apo-[acyl-carrier protein] <=> Adenosine 3',5'-bisphosphate + Acyl-carrier protein (R01625, EC 2.7.8.7). Catalysed by holo-[acyl-carrier protein] synthase: acpS (BALH_0235).

Other genes on the map:
- BALH_3481: acyl carrier protein [K02078]
